One subsystem of JX_bin_33_pep (JianfengLiu1/Biohydrogen_GEMs_iMeta), a genome-scale metabolic model of an organism or community that the file does not name: 5 reactions and 5 genes.
The model file names no subsystems; reactions are grouped by the subsystem or pathway that their identifiers have in BiGG, VMH, KEGG or MetaCyc, so a group may be only a fragment of its pathway.

- Cys Gly + H2O => L-Cysteine + Glycine in the cytosol. Alanyl aminopeptidase (cys-gly) (EC 3.4.11.1, 3.4.11.2, 3.4.11.23, 3.4.13.-, 3.4.13.18), encoded by JX_bin_33_GM000468 or JX_bin_33_GM000850.
- L-Cysteine <=> L-Alanine + Sulfur in the cytosol. Cysteine desulfurase, encoded by JX_bin_33_GM000850.
- 3'-Phosphoadenylyl sulfate + Reduced thioredoxin => 2 H+ + Adenosine 3',5'-bisphosphate + Sulfite + Oxidized thioredoxin in the cytosol. Phosphoadenylyl-sulfate reductase (thioredoxin) (EC 1.8.4.8), encoded by JX_bin_33_GM000521 or JX_bin_33_GM000815.
- H2O + Adenosine 3',5'-bisphosphate => AMP + Phosphate in the cytosol. 3',5'-bisphosphate nucleotidase (EC 3.1.3.7, 3.1.3.97), no gene assigned.
- 5 H+ + 3 NADPH + Sulfite => 3 H2O + Hydrogen sulfide + 3 NADP+ in the cytosol. Sulfite reductase (NADPH2) (EC 1.8.1.2), encoded by JX_bin_33_GM000197.

Genes: JX_bin_33_GM000468, JX_bin_33_GM000850, JX_bin_33_GM000521, JX_bin_33_GM000815, JX_bin_33_GM000197

Subsystem: Cysteine Metabolism